One subsystem of bin_23_metaspades (gzampieri/coco_paper), a genome-scale metabolic model of an organism or community that the file does not name: 9 reactions and 2 genes.
The model file names no subsystems; reactions are grouped by the subsystem or pathway that their identifiers have in BiGG, VMH, KEGG or MetaCyc, so a group may be only a fragment of its pathway.

1. 3-hydroxypimeloyl-CoA dehydrogenase, EC 1.1.1.35
   Nicotinamide adenine dinucleotide + 3-Hydroxypimelyl-CoA <=> H+ + Nicotinamide adenine dinucleotide - reduced + 3-Oxopimeloyl-CoA  (cytosol)

2. Oxopimelylcoa:glutarylcoa acyltransferase, EC 2.3.1.16
   Coenzyme A + 3-Oxopimeloyl-CoA <=> Acetyl-CoA + 5 H+ + Glutaryl-CoA  (cytosol)

3. Benzoylsuccinyl-CoA thiolase
   Coenzyme A + 4 H+ + O-Succinylbenzoyl-CoA <=> Succinyl-CoA + Benzoyl-CoA  (cytosol)

4. BenzoylCoA reductase (Ech associated, periplasm) 6 protons
   6 H+ [periplasm] + Benzoyl-CoA [cytosol] + Ferredoxin (reduced form 4:2) [cytosol] <=> 4 H+ [cytosol] + Cyclohexa-1,5-dienecarbonyl-CoA [cytosol] + Ferredoxin (oxidized form 4:2) [cytosol]
   Genes: bin_23_metaspades__1_1570

5. Cyclohexa-1,5-dienecarbonyl-CoA hydro-lyase, EC 4.2.1.100
   H2O + Cyclohexa-1,5-dienecarbonyl-CoA <=> 6-Hydroxycyclohex-1-ene-1-carboxyl-CoA  (cytosol)

6. 6-hydroxycyclohex-1-ene-1-carbonyl CoA dehydrogenase, EC 1.1.1.368
   Nicotinamide adenine dinucleotide + 6-Hydroxycyclohex-1-ene-1-carboxyl-CoA <=> 5 H+ + Nicotinamide adenine dinucleotide - reduced + 6-oxocyclohex-1-ene-1-carboxyl-CoA  (cytosol)

7. Benzaldehyde dehydrogenase, EC 1.2.1.29
   H2O + Nicotinamide adenine dinucleotide + Benzaldehyde => 2 H+ + Nicotinamide adenine dinucleotide - reduced + Benzoate  (cytosol)
   Genes: bin_23_metaspades__1_1427

8. 6-oxo-cyclohex-1-ene-carbonyl-CoA hydrolase, EC 3.7.1.21
   3-Hydroxypimelyl-CoA => 4 H+ + 2 H2O + 6-oxocyclohex-1-ene-1-carboxyl-CoA  (cytosol)

9. VNDH 2, EC 1.2.1.64
   H2O + Nicotinamide adenine dinucleotide + 4-Hydroxybenzaldehyde => 4-Hydroxybenzoate + 2 H+ + Nicotinamide adenine dinucleotide - reduced  (cytosol)
   Genes: bin_23_metaspades__1_1427

Subsystem: Aromatic Compound degradation